Pathway: Carbon metabolism - Naumovozyma dairenensis
KEGG pathway ndi01200
Organism: Naumovozyma dairenensis (Eukaryotes > Fungi > Ascomycetes > Saccharomycetes)
Projected from a reference pathway through KEGG orthologs, so not all of it need apply to this organism.
Class: Pathway map

Carbon metabolism is the most basic aspect of life. This map presents an overall view of central carbon metabolism, where the number of carbons is shown for each compound denoted by a circle, excluding a cofactor (CoA, CoM, THF, or THMPT) that is replaced by an asterisk. The map contains carbon utilization pathways of glycolysis (map00010), pentose phosphate pathway (map00030), and citrate cycle (map00020), and six known carbon fixation pathways (map00710 and map00720) as well as some pathways of methane metabolism (map00680). The six carbon fixation pathways are: (1) reductive pentose phosphate cycle (Calvin cycle) in plants and cyanobacteria that perform oxygenic photosynthesis, (2) reductive citrate cycle in photosynthetic green sulfur bacteria and some chemolithoautotrophs, (3) 3-hydroxypropionate bi-cycle in photosynthetic green nonsulfur bacteria, two variants of 4-hydroxybutyrate pathways in Crenarchaeota called (4) hydroxypropionate-hydroxybutyrate cycle and (5) dicarboxylate-hydroxybutyrate cycle, and (6) reductive acetyl-CoA pathway in methanogenic bacteria.

Pentose phosphate pathway (Pentose phosphate cycle) (module M00004, complete in this genome):
1) beta-D-Glucose 6-phosphate => D-Glucono-1,5-lactone 6-phosphate. beta-D-Glucose 6-phosphate + NADP+ <=> D-Glucono-1,5-lactone 6-phosphate + NADPH + H+ (R02736, EC 1.1.1.363, 1.1.1.49). Catalysed by glucose-6-phosphate 1-dehydrogenase: NDAI0F03920 (NDAI_0F03920), NDAI0H04010 (NDAI_0H04010), NDAI0K02980 (NDAI_0K02980). Alternatively: beta-D-Glucose 6-phosphate + NAD+ <=> D-Glucono-1,5-lactone 6-phosphate + NADH + H+ (R10907, EC 1.1.1.363). Catalysed by glucose-6-phosphate 1-dehydrogenase: NDAI0F03920, NDAI0H04010, NDAI0K02980.
2) D-Glucono-1,5-lactone 6-phosphate => 6-Phospho-D-gluconate. D-Glucono-1,5-lactone 6-phosphate + H2O <=> 6-Phospho-D-gluconate (R02035, EC 3.1.1.31). Catalysed by 6-phosphogluconolactonase: NDAI0B00950 (NDAI_0B00950), NDAI0C03310 (NDAI_0C03310), NDAI0K02250 (NDAI_0K02250).
3) 6-Phospho-D-gluconate => D-Ribulose 5-phosphate. 6-Phospho-D-gluconate + NADP+ <=> D-Ribulose 5-phosphate + CO2 + NADPH + H+ (R01528, EC 1.1.1.44). Catalysed by 6-phosphogluconate dehydrogenase: NDAI0C03490 (NDAI_0C03490). Alternatively: 6-Phospho-D-gluconate + NAD+ <=> D-Ribulose 5-phosphate + CO2 + NADH + H+ (R10221, EC 1.1.1.343). Catalysed by 6-phosphogluconate dehydrogenase: NDAI0C03490.
4) D-Ribulose 5-phosphate <=> D-Xylulose 5-phosphate (R01529, EC 5.1.3.1). Catalysed by ribulose-phosphate 3-epimerase: NDAI0G06080 (NDAI_0G06080).
5) From the product of step 3: D-Ribulose 5-phosphate <=> D-Ribose 5-phosphate. D-Ribose 5-phosphate <=> D-Ribulose 5-phosphate (R01056, EC 5.3.1.6). Catalysed by ribose 5-phosphate isomerase A: NDAI0B04120 (NDAI_0B04120).
6) D-Ribose 5-phosphate + D-Xylulose 5-phosphate <=> Sedoheptulose 7-phosphate + D-Glyceraldehyde 3-phosphate. Sedoheptulose 7-phosphate + D-Glyceraldehyde 3-phosphate <=> D-Ribose 5-phosphate + D-Xylulose 5-phosphate (R01641, EC 2.2.1.1). Catalysed by transketolase: NDAI0A05060 (NDAI_0A05060), NDAI0A07980 (NDAI_0A07980).
7) Sedoheptulose 7-phosphate + D-Glyceraldehyde 3-phosphate <=> D-Erythrose 4-phosphate + D-Fructose 6-phosphate (R08575, EC 2.2.1.2). Catalysed by transaldolase: NDAI0D04080 (NDAI_0D04080), NDAI0J01880 (NDAI_0J01880).
8) D-Erythrose 4-phosphate + D-Xylulose 5-phosphate <=> D-Fructose 6-phosphate + D-Glyceraldehyde 3-phosphate. D-Fructose 6-phosphate + D-Glyceraldehyde 3-phosphate <=> D-Erythrose 4-phosphate + D-Xylulose 5-phosphate (R01067, EC 2.2.1.1). Catalysed by transketolase: NDAI0A05060, NDAI0A07980.
9) D-Fructose 6-phosphate <=> alpha-D-Glucose 6-phosphate. alpha-D-Glucose 6-phosphate <=> D-Fructose 6-phosphate (R13199, EC 5.3.1.9). Catalysed by glucose-6-phosphate isomerase: NDAI0C05500 (NDAI_0C05500).
10) alpha-D-Glucose 6-phosphate <=> beta-D-Glucose 6-phosphate (R02739, EC 5.3.1.9). Catalysed by glucose-6-phosphate isomerase: NDAI0C05500.

Glycolysis (Embden-Meyerhof pathway), glucose => pyruvate (module M00001, complete in this genome):
1) alpha-D-Glucose => alpha-D-Glucose 6-phosphate. ATP + alpha-D-Glucose <=> ADP + alpha-D-Glucose 6-phosphate (R01786, EC 2.7.1.1). Catalysed by hexokinase: NDAI0A00320 (NDAI_0A00320), NDAI0B06350 (NDAI_0B06350), NDAI0F04460 (NDAI_0F04460), NDAI0I03320 (NDAI_0I03320), NDAI0J02790 (NDAI_0J02790).
2) alpha-D-Glucose 6-phosphate <=> D-Fructose 6-phosphate. Reaction R13199 (NDAI0C05500), as in step 9 of module M00004.
3) D-Fructose 6-phosphate => D-Fructose 1,6-bisphosphate. ATP + D-Fructose 6-phosphate <=> ADP + D-Fructose 1,6-bisphosphate (R00756, EC 2.7.1.11). Catalysed by 6-phosphofructokinase 1: NDAI0D02620 (NDAI_0D02620), NDAI0I00590 (NDAI_0I00590).
4) D-Fructose 1,6-bisphosphate <=> Glycerone phosphate + D-Glyceraldehyde 3-phosphate (R01068, EC 4.1.2.13). Catalysed by fructose-bisphosphate aldolase, class II: NDAI0C00650 (NDAI_0C00650).
5) Glycerone phosphate <=> D-Glyceraldehyde 3-phosphate. D-Glyceraldehyde 3-phosphate <=> Glycerone phosphate (R01015, EC 5.3.1.1). Catalysed by triosephosphate isomerase (TIM): NDAI0A05560 (NDAI_0A05560).
6) D-Glyceraldehyde 3-phosphate <=> 3-Phospho-D-glyceroyl phosphate. D-Glyceraldehyde 3-phosphate + Orthophosphate + NAD+ <=> 3-Phospho-D-glyceroyl phosphate + NADH + H+ (R01061, EC 1.2.1.12). Catalysed by glyceraldehyde 3-phosphate dehydrogenase (phosphorylating): NDAI0C02940 (NDAI_0C02940), NDAI0C03120 (NDAI_0C03120), NDAI0D02170 (NDAI_0D02170).
7) 3-Phospho-D-glyceroyl phosphate <=> 3-Phospho-D-glycerate. ATP + 3-Phospho-D-glycerate <=> ADP + 3-Phospho-D-glyceroyl phosphate (R01512, EC 2.7.2.3). Catalysed by phosphoglycerate kinase: NDAI0G05010 (NDAI_0G05010).
8) 3-Phospho-D-glycerate <=> 2-Phospho-D-glycerate. 2-Phospho-D-glycerate <=> 3-Phospho-D-glycerate (R01518, EC 5.4.2.11). Catalysed by 2,3-bisphosphoglycerate-dependent phosphoglycerate mutase: NDAI0C03860 (NDAI_0C03860), NDAI0G02990 (NDAI_0G02990).
9) 2-Phospho-D-glycerate <=> Phosphoenolpyruvate. 2-Phospho-D-glycerate <=> Phosphoenolpyruvate + H2O (R00658, EC 4.2.1.11). Catalysed by enolase 1/2/3: NDAI0C03420 (NDAI_0C03420).
10) Phosphoenolpyruvate => Pyruvate. ATP + Pyruvate <=> ADP + Phosphoenolpyruvate (R00200, EC 2.7.1.40). Catalysed by pyruvate kinase: NDAI0E03940 (NDAI_0E03940), NDAI0H01150 (NDAI_0H01150).

Citrate cycle (TCA cycle, Krebs cycle) (module M00009, complete in this genome):
1) Acetyl-CoA + Oxaloacetate <=> Citrate. Citrate + CoA <=> Acetyl-CoA + H2O + Oxaloacetate (R00351, EC 2.3.3.1). Catalysed by citrate synthase: NDAI0B02160 (NDAI_0B02160), NDAI0G04410 (NDAI_0G04410).
2) Citrate => Isocitrate. Citrate <=> cis-Aconitate + H2O (R01325, EC 4.2.1.3). Catalysed by aconitate hydratase: NDAI0D02890 (NDAI_0D02890). Then: Isocitrate <=> cis-Aconitate + H2O (R01900, EC 4.2.1.3). Catalysed by aconitate hydratase: NDAI0D02890. Alternatively: Citrate <=> Isocitrate (R01324, EC 4.2.1.3). Catalysed by aconitate hydratase: NDAI0D02890.
3) Isocitrate => 2-Oxoglutarate. Isocitrate + NADP+ <=> Oxalosuccinate + NADPH + H+ (R01899, EC 1.1.1.42). Catalysed by isocitrate dehydrogenase: NDAI0D04360 (NDAI_0D04360), NDAI0G00850 (NDAI_0G00850), NDAI0G05160 (NDAI_0G05160). Then: Oxalosuccinate <=> 2-Oxoglutarate + CO2 (R00268, EC 1.1.1.42). Catalysed by isocitrate dehydrogenase: NDAI0D04360, NDAI0G00850, NDAI0G05160. Alternatively: Isocitrate + NADP+ <=> 2-Oxoglutarate + CO2 + NADPH + H+ (R00267, EC 1.1.1.42). Catalysed by isocitrate dehydrogenase: NDAI0D04360, NDAI0G00850, NDAI0G05160. Alternatively: Isocitrate + NAD+ <=> 2-Oxoglutarate + CO2 + NADH + H+ (R00709, EC 1.1.1.41). Catalysed by isocitrate dehydrogenase (NAD+): NDAI0B03590 (NDAI_0B03590), NDAI0C01410 (NDAI_0C01410).
4) 2-Oxoglutarate + Enzyme N6-(lipoyl)lysine => [Dihydrolipoyllysine-residue succinyltransferase] S-succinyldihydrolipoyllysine. 2-Oxoglutarate + Thiamin diphosphate <=> 3-Carboxy-1-hydroxypropyl-ThPP + CO2 (R00621, EC 1.2.4.2). Catalysed by 2-oxoglutarate dehydrogenase E1 component: NDAI0B03810 (NDAI_0B03810). Then: 3-Carboxy-1-hydroxypropyl-ThPP + Enzyme N6-(lipoyl)lysine <=> [Dihydrolipoyllysine-residue succinyltransferase] S-succinyldihydrolipoyllysine + Thiamin diphosphate (R03316, EC 1.2.4.2). Catalysed by 2-oxoglutarate dehydrogenase E1 component: NDAI0B03810. Alternatively: 2-Oxoglutarate + Enzyme N6-(lipoyl)lysine <=> [Dihydrolipoyllysine-residue succinyltransferase] S-succinyldihydrolipoyllysine + CO2 (R01700, EC 1.2.4.2). Catalysed by 2-oxoglutarate dehydrogenase E1 component: NDAI0B03810.
5) [Dihydrolipoyllysine-residue succinyltransferase] S-succinyldihydrolipoyllysine => Succinyl-CoA + Enzyme N6-(dihydrolipoyl)lysine. Succinyl-CoA + Enzyme N6-(dihydrolipoyl)lysine <=> CoA + [Dihydrolipoyllysine-residue succinyltransferase] S-succinyldihydrolipoyllysine (R02570, EC 2.3.1.61). Catalysed by 2-oxoglutarate dehydrogenase E2 component (dihydrolipoamide succinyltransferase): NDAI0J00970 (NDAI_0J00970).
6) Enzyme N6-(dihydrolipoyl)lysine => Enzyme N6-(lipoyl)lysine. Enzyme N6-(dihydrolipoyl)lysine + NAD+ <=> Enzyme N6-(lipoyl)lysine + NADH + H+ (R07618, EC 1.8.1.4). Catalysed by dihydrolipoyl dehydrogenase: NDAI0C06400 (NDAI_0C06400).
7) Succinyl-CoA <=> Succinate. GTP + Succinate + CoA <=> GDP + Orthophosphate + Succinyl-CoA (R00432, EC 6.2.1.4). Catalysed by succinyl-CoA synthetase alpha subunit: NDAI0C01360 (NDAI_0C01360); succinyl-CoA synthetase beta subunit: NDAI0B00990 (NDAI_0B00990). Alternatively: ITP + Succinate + CoA <=> IDP + Orthophosphate + Succinyl-CoA (R00727, EC 6.2.1.4). Catalysed by succinyl-CoA synthetase alpha subunit: NDAI0C01360; succinyl-CoA synthetase beta subunit: NDAI0B00990.
8) Succinate <=> Fumarate. Quinone + Succinate <=> Hydroquinone + Fumarate (R02164, EC 1.3.5.1). Catalysed by succinate dehydrogenase (ubiquinone) flavoprotein subunit: NDAI0C03810 (NDAI_0C03810); succinate dehydrogenase (ubiquinone) iron-sulfur subunit: NDAI0D04950 (NDAI_0D04950), NDAI0H00250 (NDAI_0H00250); succinate dehydrogenase (ubiquinone) cytochrome b560 subunit: NDAI0E01940 (NDAI_0E01940); succinate dehydrogenase (ubiquinone) membrane anchor subunit: NDAI0A01150 (NDAI_0A01150).
9) Fumarate <=> (S)-Malate. (S)-Malate <=> Fumarate + H2O (R01082, EC 4.2.1.2). Catalysed by fumarate hydratase, class II: NDAI0I02470 (NDAI_0I02470).
10) (S)-Malate <=> Oxaloacetate. (S)-Malate + NAD+ <=> Oxaloacetate + NADH + H+ (R00342, EC 1.1.1.37). Catalysed by malate dehydrogenase: NDAI0C00340 (NDAI_0C00340), NDAI0E01670 (NDAI_0E01670), NDAI0G03940 (NDAI_0G03940).

Glyoxylate cycle (module M00012, complete in this genome):
1) Acetyl-CoA + Oxaloacetate <=> Citrate. Reaction R00351 (NDAI0B02160, NDAI0G04410), as in step 1 of module M00009.
2) Citrate => cis-Aconitate. Reaction R01325 (NDAI0D02890), as in step 2 of module M00009.
3) cis-Aconitate => Isocitrate. Reaction R01900 (NDAI0D02890), as in step 2 of module M00009.
4) Isocitrate => Glyoxylate. Isocitrate <=> Succinate + Glyoxylate (R00479, EC 4.1.3.1). Catalysed by isocitrate/methylisocitrate lyase: NDAI0C06140 (NDAI_0C06140), NDAI0E04820 (NDAI_0E04820).
5) Acetyl-CoA + Glyoxylate <=> (S)-Malate. (S)-Malate + CoA <=> Acetyl-CoA + H2O + Glyoxylate (R00472, EC 2.3.3.9). Catalysed by malate synthase: NDAI0F00990 (NDAI_0F00990), NDAI0F02780 (NDAI_0F02780).
6) (S)-Malate <=> Oxaloacetate. Reaction R00342 (NDAI0C00340, NDAI0E01670, NDAI0G03940), as in step 10 of module M00009.

Glycine cleavage system (module M00621, complete in this genome):
1) Glycine + Lipoylprotein <=> [Protein]-S8-aminomethyldihydrolipoyllysine + CO2 (R03425, EC 1.4.4.2). Catalysed by glycine cleavage system P protein (glycine dehydrogenase): NDAI0I01060 (NDAI_0I01060).
2) [Protein]-S8-aminomethyldihydrolipoyllysine + Tetrahydrofolate <=> Dihydrolipoylprotein + 5,10-Methylenetetrahydrofolate + Ammonia (R04125, EC 2.1.2.10). Catalysed by glycine cleavage system T protein (aminomethyltransferase): NDAI0A05880 (NDAI_0A05880).
3) Dihydrolipoylprotein => Lipoylprotein. Dihydrolipoylprotein + NAD+ <=> Lipoylprotein + NADH + H+ (R03815, EC 1.8.1.4). Catalysed by dihydrolipoyl dehydrogenase: NDAI0C06400.
4) From the substrate of step 2: Glycine + Tetrahydrofolate => Ammonia + 5,10-Methylenetetrahydrofolate. Glycine + Tetrahydrofolate + NAD+ <=> 5,10-Methylenetetrahydrofolate + Ammonia + CO2 + NADH + H+ (R01221, EC 1.4.1.27). Catalysed by glycine cleavage system P protein (glycine dehydrogenase): NDAI0I01060; dihydrolipoyl dehydrogenase: NDAI0C06400; glycine cleavage system T protein (aminomethyltransferase): NDAI0A05880; glycine cleavage system H protein: NDAI0H01930 (NDAI_0H01930).

Serine biosynthesis, glycerate-3P => serine (module M00020, complete in this genome):
1) 3-Phospho-D-glycerate => 3-Phosphonooxypyruvate. 3-Phospho-D-glycerate + NAD+ <=> 3-Phosphonooxypyruvate + NADH + H+ (R01513, EC 1.1.1.95). Catalysed by D-3-phosphoglycerate dehydrogenase / 2-oxoglutarate reductase: NDAI0A02360 (NDAI_0A02360), NDAI0A03110 (NDAI_0A03110).
2) 3-Phosphonooxypyruvate => O-Phospho-L-serine. O-Phospho-L-serine + 2-Oxoglutarate <=> 3-Phosphonooxypyruvate + L-Glutamate (R04173, EC 2.6.1.52). Catalysed by phosphoserine aminotransferase: NDAI0D02690 (NDAI_0D02690).
3) O-Phospho-L-serine => L-Serine. O-Phospho-L-serine + H2O <=> L-Serine + Orthophosphate (R00582, EC 3.1.3.3). Catalysed by phosphoserine phosphatase: NDAI0D02310 (NDAI_0D02310).

Reductive pentose phosphate cycle (Calvin cycle) (module M00165, partly present):
1) CO2 + D-Ribulose 1,5-bisphosphate => 3-Phospho-D-glycerate. Reaction R00024. No gene is listed for this step.
2) 3-Phospho-D-glycerate <=> 3-Phospho-D-glyceroyl phosphate. Reaction R01512 (NDAI0G05010), as in step 7 of module M00001.
3) 3-Phospho-D-glyceroyl phosphate <=> D-Glyceraldehyde 3-phosphate. Reaction R01061 (NDAI0C02940, NDAI0C03120, NDAI0D02170), as in step 6 of module M00001.
4) D-Glyceraldehyde 3-phosphate <=> Glycerone phosphate. Reaction R01015 (NDAI0A05560), as in step 5 of module M00001.
5) D-Glyceraldehyde 3-phosphate + Glycerone phosphate <=> D-Fructose 1,6-bisphosphate. Reaction R01068 (NDAI0C00650), as in step 4 of module M00001.
6) D-Fructose 1,6-bisphosphate => D-Fructose 6-phosphate. D-Fructose 1,6-bisphosphate + H2O <=> D-Fructose 6-phosphate + Orthophosphate (R00762, EC 3.1.3.11). Catalysed by fructose-1,6-bisphosphatase I: NDAI0J02100 (NDAI_0J02100).
7) D-Fructose 6-phosphate + D-Glyceraldehyde 3-phosphate <=> D-Erythrose 4-phosphate + D-Xylulose 5-phosphate. Reaction R01067 (NDAI0A05060, NDAI0A07980), as in step 8 of module M00004.
8) D-Erythrose 4-phosphate + Glycerone phosphate => Sedoheptulose 1,7-bisphosphate. Sedoheptulose 1,7-bisphosphate <=> Glycerone phosphate + D-Erythrose 4-phosphate (R01829, EC 4.1.2.13). Catalysed by fructose-bisphosphate aldolase, class II: NDAI0C00650.
9) From the product of step 7: D-Erythrose 4-phosphate + D-Fructose 6-phosphate <=> Sedoheptulose 7-phosphate + D-Glyceraldehyde 3-phosphate. Reaction R08575 (NDAI0D04080, NDAI0J01880), as in step 7 of module M00004.
10) From the product of step 8: Sedoheptulose 1,7-bisphosphate => Sedoheptulose 7-phosphate. Reaction R01845. No gene is listed for this step.
11) Sedoheptulose 7-phosphate + D-Glyceraldehyde 3-phosphate <=> D-Ribose 5-phosphate + D-Xylulose 5-phosphate. Reaction R01641 (NDAI0A05060, NDAI0A07980), as in step 6 of module M00004.
12) D-Ribose 5-phosphate <=> D-Ribulose 5-phosphate. Reaction R01056 (NDAI0B04120), as in step 5 of module M00004.
13) From the product of step 11: D-Xylulose 5-phosphate <=> D-Ribulose 5-phosphate. Reaction R01529 (NDAI0G06080), as in step 4 of module M00004.
14) D-Ribulose 5-phosphate => D-Ribulose 1,5-bisphosphate. Reaction R01523. No gene is listed for this step.

Photorespiration (module M00532, partly present):
1) D-Ribulose 1,5-bisphosphate => 2-Phosphoglycolate + 3-Phospho-D-glycerate. Reaction R03140. No gene is listed for this step.
2) 2-Phosphoglycolate => Glycolate. Reaction R01334. No gene is listed for this step.
3) Glycolate + Oxygen => Glyoxylate + Hydrogen peroxide. Reaction R00475. No gene is listed for this step.
4) Hydrogen peroxide => Oxygen. 2 Hydrogen peroxide <=> Oxygen + 2 H2O (R00009, EC 1.11.1.6). Catalysed by catalase: NDAI0C05230 (NDAI_0C05230), NDAI0G01320 (NDAI_0G01320).
5) From the product of step 3: Glyoxylate + L-Glutamate => 2-Oxoglutarate + Glycine. Glycine + 2-Oxoglutarate <=> Glyoxylate + L-Glutamate (R00372, EC 2.6.1.44). Catalysed by alanine-glyoxylate transaminase / serine-glyoxylate transaminase / serine-pyruvate transaminase: NDAI0G03130 (NDAI_0G03130).
* Alternative to step 5: Glyoxylate => Glycine. L-Alanine + Glyoxylate <=> Pyruvate + Glycine (R00369, EC 2.6.1.44). Catalysed by alanine-glyoxylate transaminase / serine-glyoxylate transaminase / serine-pyruvate transaminase: NDAI0G03130.
6) Glycine => L-Serine. 5,10-Methylenetetrahydrofolate + Glycine + H2O <=> Tetrahydrofolate + L-Serine (R00945, EC 2.1.2.1). Catalysed by glycine hydroxymethyltransferase: NDAI0B04670 (NDAI_0B04670), NDAI0G03140 (NDAI_0G03140).
7) L-Serine + Glyoxylate <=> Hydroxypyruvate + Glycine (R00588, EC 2.6.1.45). Catalysed by alanine-glyoxylate transaminase / serine-glyoxylate transaminase / serine-pyruvate transaminase: NDAI0G03130.
8) Hydroxypyruvate => D-Glycerate. Reaction R01388 or R01392. No gene is listed for this step.
9) D-Glycerate => 3-Phospho-D-glycerate. ATP + D-Glycerate <=> ADP + 3-Phospho-D-glycerate (R01514, EC 2.7.1.31). Catalysed by D-glycerate 3-kinase: NDAI0D02280 (NDAI_0D02280).
10) From the product of step 7: Glycine => Ammonia. Reaction R01221 (NDAI0I01060, NDAI0C06400, NDAI0A05880, NDAI0H01930), as in step 4 of module M00621.

C4-dicarboxylic acid cycle, NAD - malic enzyme type (module M00171, partly present):
1) Phosphoenolpyruvate => Oxaloacetate. Reaction R00345. No gene is listed for this step.
2) Oxaloacetate <=> L-Aspartate. L-Aspartate + 2-Oxoglutarate <=> Oxaloacetate + L-Glutamate (R00355, EC 2.6.1.1). Catalysed by aspartate aminotransferase, cytoplasmic: NDAI0E01910 (NDAI_0E01910); aspartate aminotransferase, mitochondrial: NDAI0H02180 (NDAI_0H02180), NDAI0K02720 (NDAI_0K02720).
3) L-Aspartate <=> Oxaloacetate. Reaction R00355 (NDAI0E01910, NDAI0H02180, NDAI0K02720), as in step 2 of module M00171.
4) Oxaloacetate <=> (S)-Malate. Reaction R00342 (NDAI0C00340, NDAI0E01670, NDAI0G03940), as in step 10 of module M00009.
5) (S)-Malate <=> Pyruvate. (S)-Malate + NAD+ <=> Pyruvate + CO2 + NADH + H+ (R00214, EC 1.1.1.38). Catalysed by malate dehydrogenase (oxaloacetate-decarboxylating): NDAI0K01870 (NDAI_0K01870).
6) Pyruvate <=> L-Alanine. L-Alanine + 2-Oxoglutarate <=> Pyruvate + L-Glutamate (R00258, EC 2.6.1.2). Catalysed by alanine transaminase: NDAI0B01990 (NDAI_0B01990), NDAI0J01360 (NDAI_0J01360).
7) L-Alanine <=> Pyruvate. Reaction R00258 (NDAI0B01990, NDAI0J01360), as in step 6 of module M00171.
8) Pyruvate => Phosphoenolpyruvate. Reaction R00206. No gene is listed for this step.

Malonate semialdehyde pathway, propanoyl-CoA => acetyl-CoA (module M00013, partly present):
1) Propanoyl-CoA => Propenoyl-CoA. Propanoyl-CoA + Oxygen <=> Propenoyl-CoA + Hydrogen peroxide (R12356, EC 1.3.3.6). Catalysed by acyl-CoA oxidase: NDAI0I02880 (NDAI_0I02880).
2) Propenoyl-CoA => 3-Hydroxypropionyl-CoA. 3-Hydroxypropionyl-CoA <=> Propenoyl-CoA + H2O (R03045, EC 4.2.1.-). Catalysed by multifunctional beta-oxidation protein: NDAI0K01940 (NDAI_0K01940).
3) 3-Hydroxypropionyl-CoA => 3-Hydroxypropanoate. 3-Hydroxypropanoate + CoA <=> 3-Hydroxypropionyl-CoA + H2O (R03158, EC 3.1.2.4). Catalysed by 3-hydroxyisobutyryl-CoA hydrolase: NDAI0A05710 (NDAI_0A05710).
4) 3-Hydroxypropanoate => 3-Oxopropanoate. Reaction R01608. No gene is listed for this step.
5) 3-Oxopropanoate => Acetyl-CoA. Reaction R00705 or R00706. No gene is listed for this step.

Further reactions:
* Acetoacetyl-CoA <=> Acetyl-CoA. 2 Acetyl-CoA <=> CoA + Acetoacetyl-CoA (R00238, EC 2.3.1.9). Catalysed by acetyl-CoA C-acetyltransferase: NDAI0E03200 (NDAI_0E03200).
* Pyruvate => Oxaloacetate. ATP + Pyruvate + HCO3- <=> ADP + Orthophosphate + Oxaloacetate (R00344, EC 6.4.1.1). Catalysed by pyruvate carboxylase: NDAI0F01780 (NDAI_0F01780), NDAI0I01710 (NDAI_0I01710).
* Acetate => Acetyl-CoA. ATP + Acetate + CoA <=> AMP + Diphosphate + Acetyl-CoA (R00235, EC 6.2.1.1). Catalysed by acetyl-CoA synthetase: NDAI0A01240 (NDAI_0A01240), NDAI0G02350 (NDAI_0G02350), NDAI0H02010 (NDAI_0H02010).
* Glycerone => Glycerone phosphate. ATP + Glycerone <=> ADP + Glycerone phosphate (R01011, EC 2.7.1.29). Catalysed by triose/dihydroxyacetone kinase / FAD-AMP lyase (cyclizing): NDAI0D03110 (NDAI_0D03110).
* Oxaloacetate => Phosphoenolpyruvate. ATP + Oxaloacetate <=> ADP + Phosphoenolpyruvate + CO2 (R00341, EC 4.1.1.49). Catalysed by phosphoenolpyruvate carboxykinase (ATP): NDAI0E05080 (NDAI_0E05080).
* O-Acetyl-L-serine + Hydrogen sulfide => L-Cysteine. O-Acetyl-L-serine + Hydrogen sulfide <=> L-Cysteine + Acetate (R00897, EC 2.5.1.47). Catalysed by cysteine synthase: NDAI0K02590 (NDAI_0K02590); O-acetylhomoserine/O-acetylserine sulfhydrylase: NDAI0D02880 (NDAI_0D02880).
* D-Ribose 5-phosphate <=> 5-Phospho-alpha-D-ribose 1-diphosphate. ATP + D-Ribose 5-phosphate <=> AMP + 5-Phospho-alpha-D-ribose 1-diphosphate (R01049, EC 2.7.6.1). Catalysed by ribose-phosphate pyrophosphokinase: NDAI0A01660 (NDAI_0A01660), NDAI0D04260 (NDAI_0D04260), NDAI0G02930 (NDAI_0G02930), NDAI0K01830 (NDAI_0K01830).
* 2-Methylcitrate => (Z)-But-2-ene-1,2,3-tricarboxylate. 2-Methylcitrate <=> (Z)-But-2-ene-1,2,3-tricarboxylate + H2O (R04424, EC 4.2.1.79). Catalysed by 2-methylcitrate dehydratase: NDAI0B02100 (NDAI_0B02100).
* Pyruvate => Acetyl-CoA. Pyruvate + CoA + NAD+ <=> Acetyl-CoA + CO2 + NADH + H+ (R00209, EC 1.2.1.104). Catalysed by pyruvate dehydrogenase E1 component subunit alpha: NDAI0B02340 (NDAI_0B02340); pyruvate dehydrogenase E1 component subunit beta: NDAI0F01830 (NDAI_0F01830); dihydrolipoyl dehydrogenase: NDAI0C06400; pyruvate dehydrogenase E2 component (dihydrolipoyllysine-residue acetyltransferase): NDAI0F02400 (NDAI_0F02400).
* Butanoyl-CoA => Crotonoyl-CoA. Butanoyl-CoA + FAD <=> FADH2 + Crotonoyl-CoA (R01175, EC 1.3.3.6). Catalysed by acyl-CoA oxidase: NDAI0I02880.
* 2-Oxoglutarate => Succinyl-CoA. 2-Oxoglutarate + CoA + NAD+ <=> Succinyl-CoA + CO2 + NADH + H+ (R08549, EC 1.2.1.105). Catalysed by 2-oxoglutarate dehydrogenase E1 component: NDAI0B03810; dihydrolipoyl dehydrogenase: NDAI0C06400; 2-oxoglutarate dehydrogenase E2 component (dihydrolipoamide succinyltransferase): NDAI0J00970.
* alpha-D-Glucose 6-phosphate <=> beta-D-Fructose 6-phosphate (R02740, EC 5.3.1.9). Catalysed by glucose-6-phosphate isomerase: NDAI0C05500.
* L-Serine => Ammonia + Pyruvate. L-Serine <=> Pyruvate + Ammonia (R00220, EC 4.3.1.17, 4.3.1.19). Catalysed by threonine dehydratase: NDAI0A01810 (NDAI_0A01810); L-serine/L-threonine ammonia-lyase: NDAI0A00120 (NDAI_0A00120), NDAI0K02950 (NDAI_0K02950).
* D-Gluconic acid => 6-Phospho-D-gluconate. ATP + D-Gluconic acid <=> ADP + 6-Phospho-D-gluconate (R01737, EC 2.7.1.12). Catalysed by gluconokinase: NDAI0C05170 (NDAI_0C05170).
* Formaldehyde => Formate. S-Formylglutathione + H2O <=> Formate + Glutathione (R00527, EC 3.1.2.12). Catalysed by S-formylglutathione hydrolase: NDAI0G05600 (NDAI_0G05600).
* Formaldehyde => Formate. S-(Hydroxymethyl)glutathione + NAD+ <=> S-Formylglutathione + NADH + H+ (R06983, EC 1.1.1.284). Catalysed by S-(hydroxymethyl)glutathione dehydrogenase / alcohol dehydrogenase: NDAI0A01890 (NDAI_0A01890).

Modules complete in this genome:
* Serine biosynthesis, glycerate-3P => serine (M00020)
* Citrate cycle, first carbon oxidation, oxaloacetate => 2-oxoglutarate (M00010)
* Citrate cycle, second carbon oxidation, 2-oxoglutarate => oxaloacetate (M00011)
* Glyoxylate cycle (M00012)
* Glycolysis, core module involving three-carbon compounds (M00002)
* Pentose phosphate pathway (Pentose phosphate cycle) (M00004)
* PRPP biosynthesis, ribose-5P => PRPP (M00005)
* Pentose phosphate pathway, oxidative phase, glucose-6P => ribulose-5P (M00006)
* Glycolysis (Embden-Meyerhof pathway), glucose => pyruvate (M00001)
* Pentose phosphate pathway, non-oxidative phase, fructose-6P => ribose-5P (M00007)
* Citrate cycle (TCA cycle, Krebs cycle) (M00009)
* Glycine cleavage system (M00621)
* Pyruvate oxidation, pyruvate => acetyl-CoA (M00307)
